# Cardiolipin Biosynthesis CL(13:0/a-13:0/i-21:0/i-22:0) (SMP0270822, PW272616)

Organism: Mus musculus
Category: Metabolite Pathway / Metabolic
Propagated by homology from PW198126

## Description
Cardiolipin (CL) is an important component of the inner mitochondrial membrane where it constitutes about 20% of the total lipid composition. It is essential for the optimal function of numerous enzymes that are involved in mitochondrial energy metabolism (Wikipedia). Cardiolipin biosynthesis occurs mainly in the mitochondria, but there also exists an alternative synthesis route for CDP-diacylglycerol that takes place in the endoplasmic reticulum. This second route may supplement this pathway. All membrane-localized enzymes are coloured dark green in the image. First, dihydroxyacetone phosphate (or glycerone phosphate) from glycolysis is used by the cytosolic enzyme glycerol-3-phosphate dehydrogenase [NAD(+)] to synthesize sn-glycerol 3-phosphate. Second, the mitochondrial outer membrane enzyme glycerol-3-phosphate acyltransferase esterifies an acyl-group to the sn-1 position of sn-glycerol 3-phosphate to form 1-acyl-sn-glycerol 3-phosphate (lysophosphatidic acid or LPA). Third, the enzyme 1-acyl-sn-glycerol-3-phosphate acyltransferase converts LPA into phosphatidic acid (PA or 1,2-diacyl-sn-glycerol 3-phosphate) by esterifying an acyl-group to the sn-2 position of the glycerol backbone. PA is then transferred to the inner mitochondrial membrane to continue cardiolipin synthesis. Fourth, magnesium-dependent phosphatidate cytidylyltransferase catalyzes the conversion of PA into CDP-diacylglycerol. Fifth, CDP-diacylglycerol--glycerol-3-phosphate 3-phosphatidyltransferase synthesizes phosphatidylglycerophosphate (PGP). Sixth, phosphatidylglycerophosphatase and protein-tyrosine phosphatase dephosphorylates PGP to form phosphatidylglycerol (PG). Last, cardiolipin synthase catalyzes the synthesis of cardiolipin by transferring a phosphatidyl group from a second CDP-diacylglycerol to PG. It requires a divalent metal cation cofactor.

## Reactions among these elements
1. Dihydroxyacetone phosphate + NADH => Glycerol 3-phosphate + NAD; catalysed by Glycerol-3-phosphate dehydrogenase [NAD(+)], cytoplasmic (Gpd1)

## Proteins
Glycerol-3-phosphate dehydrogenase [NAD(+)], cytoplasmic (Gpd1, P13707); Glycerol-3-phosphate dehydrogenase [NAD(+)], cytoplasmic (Gpd1, Q5DTS5); 1-Acyl-sn-glycerol-3-phosphate acyltransferase epsilon (Agpat5, Q9D1E8); 1-acyl-sn-glycerol-3-phosphate acyltransferase epsilon (Agpat5, Q8CGN6); Phosphatidate cytidylyltransferase 2 (Cds2, Q99L43); Phosphatidate cytidylyltransferase 2 (Cds2, Q6NSU1); CDP-diacylglycerol--glycerol-3-phosphate 3-phosphatidyltransferase, mitochondrial (Pgs1, Q8BHF7); CDP-diacylglycerol--glycerol-3-phosphate 3-phosphatidyltransferase, mitochondrial (Pgs1, Q8R4R7); Phosphatidylglycerophosphatase and protein-tyrosine phosphatase 1 (Ptpmt1, Q66GT5); Phosphatidylglycerophosphatase and protein-tyrosine phosphatase 1 (Ptpmt1, Q9D622); Glycerol-3-phosphate acyltransferase; Cardiolipin synthase

## Genes in the diagram
Gpam, Crls1

## Metabolites
Anteisotridecanoyl-CoA; CDP-DG(i-21:0/i-22:0); Coenzyme A; Cytidine monophosphate; Cytidine triphosphate; Dihydroxyacetone phosphate; Glycerol 3-phosphate; Hydrogen Ion; NAD; NADH; PG(16:0/16:0); Phosphate; Pyrophosphate; Tridecanoyl-CoA; Water

## References
PMID 3027100, PMID 3755721, PMID 3015943, PMID 1721057, PMID 16682971, PMID 16141072